AGORA2 Bifidobacterium longum subsp longum KACC 91563: Sphingolipid metabolism
Organism: Bifidobacterium longum subsp longum KACC 91563
6 reactions and 15 genes.

1. N-Acetyl-D-galactosaminyl-(N-acetylneuraminyl)-D-galactosyl-D-glucosylceramide Hydrolase
   N-Acetyl-D-galactosaminyl-1,4-beta-N-acetylneuraminyl-2,3-alpha-D- galactosyl-1,4-beta-D-glucosylceramide + Water ⇌ N-acetylneuraminate + GA2  (cytosol)
   Genes: BLNIAS_RS09670 or BLNIAS_RS09640 or WP_014485758.1 or BLNIAS_RS09665 or WP_041473693.1 or BLNIAS_RS02105 or BLNIAS_RS02295

2. (N-Acetylneuraminyl)-D-galactosyl-D-glucosylceramide hydrolase
   beta-D-Galactosyl-1,4-beta-D-glucosylceramide + N-acetylneuraminate ⇌ alpha-N-acetylneuraminosyl-(2->3)-beta-D-galactosyl-(1->4)-beta-D-glucosylceramide(1-) + Water  (cytosol)
   Genes: BLNIAS_RS02295 or BLNIAS_RS02105 or WP_014485758.1 or WP_041473693.1 or BLNIAS_RS09665 or BLNIAS_RS09640 or BLNIAS_RS09670

3. beta-D-Galactosyl-1,4-beta-D-glucosylceramide galactohydrolase
   beta-D-Galactosyl-1,4-beta-D-glucosylceramide + Water ⇌ D-Galactose + D-glucosyl-N-acylsphingosine  (cytosol)
   Genes: BLNIAS_RS07100 or BLNIAS_RS06110 or WP_014485870.1 or WP_014485807.1 or WP_007052022.1 or BLNIAS_RS02160 or BLNIAS_RS07645

4. beta-D-Galactosyl-1,4-beta-D-glucosylceramide galactohydrolase
   beta-D-Galactosyl-1,4-beta-D-glucosylceramide + Water ⇌ beta D-Galactose + D-glucosyl-N-acylsphingosine  (cytosol)
   Genes: WP_014485870.1 or WP_014485807.1 or WP_007052022.1 or BLNIAS_RS02160 or BLNIAS_RS07645 or BLNIAS_RS07100 or BLNIAS_RS06110

5. Sphingomyelin Phosphodiesterase, EC 3.1.4.12
   Water + sphingomyelin betaine → choline phosphate(1-) + N-acylsphingosine + proton  (cytosol)
   Genes: BLNIAS_RS02505

6. Sialidase, Cytosol (Neu2)
   N-acetylneuraminosyl-D-galactosyl-N-acetyl-D-galactosaminyl-(N-acetylneuraminosyl)-D-galactosyl-D-glucosylceramide dianion + Water → N-acetylneuraminate + ganglioside GM1  (cytosol)
   Genes: BLNIAS_RS09670 or BLNIAS_RS09640 or WP_014485758.1 or WP_041473693.1 or BLNIAS_RS02105 or BLNIAS_RS09665 or BLNIAS_RS02295